645463.3.PATRIC.KEGGprot.bhi (csbl/cdifficile_diet_interactions): Fatty acid biosynthesis
Organism: an organism or community that the file does not name
22 reactions and 14 genes.
The model file names no subsystems; reactions are grouped by the subsystem or pathway that their identifiers have in BiGG, VMH, KEGG or MetaCyc, so a group may be only a fragment of its pathway.
Gene identifiers with a prefix, such as cdf:CD630_11800, appear to be sequence matches in KEGG and can belong to other species.

reaction | equation | compartment | EC | gene rule | PMID
Trans Dodec-2-Enoyl-[Acp] Reductase | Dodecanoyl-ACP + NAD ⇌ (2E)-Dodecenoyl-[acp] + NADH + 2 H+ | cytosol | 1.3.1.9, 2.3.1.86 | cdf:CD630_11800 | -
Fatty-Acid Synthase | D-3-Hydroxydodecanoyl-[acp] ⇌ H2O + (2E)-Dodecenoyl-[acp] | cytosol | 2.3.1.85, 2.3.1.86, 4.2.1.58 | cdc:CD196_0140 | -
Trans Oct-2-Enoyl-[Acp] Reductase | Octanoyl-ACP + NAD ⇌ (2E)-Octenoyl-[acp] + NADH + H+ | cytosol | 1.3.1.9, 2.3.1.86 | cdf:CD630_11800 | -
Fatty-Acid Synthase | (R)-3-Hydroxyoctanoyl-[acyl-carrier protein] ⇌ H2O + (2E)-Octenoyl-[acp] | cytosol | 2.3.1.85, 2.3.1.86, 4.2.1.58 | cdc:CD196_0140 | -
Trans Hex-2-Enoyl-[Acp]-Reductase | Hexanoyl-ACP + NAD ⇌ (2E)-Hexenoyl-[acp] + NADH + H+ | cytosol | 1.3.1.9, 2.3.1.86 | cdf:CD630_11800 | -
Fatty-Acid Synthase | D-3-Hydroxyhexanoyl-[acp] ⇌ H2O + (2E)-Hexenoyl-[acp] | cytosol | 2.3.1.85, 2.3.1.86, 4.2.1.58 | cdc:CD196_0140 | -
3-Oxo-Dodecanoyl-[Acyl-Carrier Protein] Reductase | D-3-Hydroxydodecanoyl-[acp] + NADP ⇌ 3-oxododecanoyl-acp + NADPH | cytosol | 1.1.1.100, 2.3.1.85, 2.3.1.86 | cdc:CD196_2416 or dwd:DSCW_59070 or cdc:CD196_1042 or bhy:BHWA1_00910 | -
3-oxo-dodecanoyl-[acyl-carrier protein] synthase | Decanoyl-ACP + Malonyl-acyl-carrierprotein- ⇌ CO2 + 3-oxododecanoyl-acp + ACP | cytosol | 2.3.1.179, 2.3.1.180, 2.3.1.41 | cdf:CD630_11840 | -
3-oxo-hexanoyl-[acyl-carrier protein] synthase | Butyryl-ACP + Malonyl-acyl-carrierprotein- ⇌ CO2 + 3-Oxohexanoyl-[acp] + ACP | cytosol | 2.3.1.179, 2.3.1.180, 2.3.1.41 | cdf:CD630_11840 | -
3-Hydroxyhexanoyl-[Acyl-Carrier Protein] Reductase | D-3-Hydroxyhexanoyl-[acp] + NADP ⇌ 3-Oxohexanoyl-[acp] + NADPH | cytosol | 1.1.1.100, 2.3.1.85, 2.3.1.86 | cdc:CD196_2416 or dwd:DSCW_59070 or cdc:CD196_1042 or bhy:BHWA1_00910 | -
3-oxo-decanoyl-[acyl-carrier protein] synthase | Octanoyl-ACP + Malonyl-acyl-carrierprotein- ⇌ 3-oxodecanoyl-acp + CO2 + ACP | cytosol | 2.3.1.179, 2.3.1.180, 2.3.1.41 | cdf:CD630_11840 | -
Beta-Ketoacyl-Acp Synthetase | Dodecanoyl-ACP + Malonyl-acyl-carrierprotein- ⇌ CO2 + 3-oxotetradecanoyl-acp + ACP | cytosol | 2.3.1.179, 2.3.1.180, 2.3.1.41 | cdf:CD630_11840 | -
3-Oxo-Meristoyl-[Acyl-Carrier Protein] Reductase | HMA + NADP ⇌ 3-oxotetradecanoyl-acp + NADPH | cytosol | 1.1.1.100, 2.3.1.85, 2.3.1.86 | cdc:CD196_2416 or dwd:DSCW_59070 or cdc:CD196_1042 or bhy:BHWA1_00910 | -
3-oxo-octanoyl-[acyl-carrier protein] synthase | H+ + Hexanoyl-ACP + Malonyl-acyl-carrierprotein- ⇌ 3-oxooctanoyl-acp + CO2 + ACP | cytosol | 2.3.1.179, 2.3.1.180, 2.3.1.41 | cdf:CD630_11840 | -
Acetoacetyl-[Acyl-Carrier Protein] Synthase | Acetyl-ACP + Malonyl-acyl-carrierprotein- ⇌ Acetoacetyl-ACP + CO2 + ACP | cytosol | 2.3.1.179, 2.3.1.180, 2.3.1.41 | cdf:CD630_11840 | -
3-Oxoacyl-[Acyl-Carrier-Protein] Synthase Homolog | hexadecanoyl-acp + H+ + Malonyl-acyl-carrierprotein- ⇌ 3-Oxostearoyl-[acp] + CO2 + ACP | cytosol | 2.3.1.-, 2.3.1.179, 2.3.1.41 | cdf:CD630_11840 | -
Acyl-Coenzyme A Ligase | ATP + CoA + Palmitate → PPi + AMP + H+ + Palmitoyl-CoA | cytosol | 6.2.1.3 | bgm:CAL15_20670 or csr:Cspa_c50310 or ipo:Ilyop_2170 | -
ACCOACr | ATP + Acetyl-CoA + H2CO3 → Malonyl-CoA + ADP + Phosphate + H+ | cytosol | 6.4.1.2 | cdc:CD196_1817 or cdf:CD630_19390 or cdf:CD630_19380 or cdf:CD630_19360 | -
Fatty-Acid Synthase | (R)-3-Hydroxydecanoyl-[acyl-carrier protein] ⇌ (2E)-Decenoyl-[acp] + H2O + H+ | cytosol | 2.3.1.85, 2.3.1.86, 4.2.1.58 | cdc:CD196_0140 | -
Crotonoyl-[Acyl-Carrier-Protein] Hydratase | (R)-3-Hydroxybutanoyl-[acyl-carrier protein] ⇌ But-2-enoyl-[acyl-carrier protein] + H2O | cytosol | 4.2.1.58 | cdc:CD196_0140 | -
Fatty-Acid Synthase | HMA ⇌ (2E)-Tetradecenoyl-[acp] + H2O | cytosol | 2.3.1.85, 2.3.1.86, 4.2.1.59 | cdc:CD196_0140 | -
Fatty-Acid Synthase | R-3-hydroxypalmitoyl-acyl-carrierprotein- + 2 H+ ⇌ (2E)-Hexadecenoyl-[acp] + H2O | cytosol | 2.3.1.85, 2.3.1.86, 4.2.1.61 | cdc:CD196_0140 | -